Lactobacillus crispatus strain UMNLC21 (Tjmoutinho/Lactobacillus): Peptidoglycan biosynthesis
Organism: Lactobacillus crispatus
7 reactions and 4 genes.
The model file names no subsystems; reactions are grouped by the subsystem or pathway that their identifiers have in BiGG, VMH, KEGG or MetaCyc, so a group may be only a fragment of its pathway.

1. UDP-N-acetylmuramoyl-L-alanyl-D-glutamate:L-lysine gamma-ligase (ADP-forming) (rxn02009_c), EC 6.3.2.7
   ATP + L-Lysine + UDP-N-acetylmuramoyl-L-alanyl-D-glutamate <=> ADP + Phosphate + H+ + UDP-N-acetylmuramoyl-L-alanyl-D-glutamyl-L-lysine  (cytosol)
   Genes: 47770__SBML_DOTUSBML_DOT__peg_._1415

2. Undecaprenyl-diphosphate phosphohydrolase (rxn03901_c), EC 3.6.1.27
   H2O + Bactoprenyl diphosphate => Phosphate + 2 H+ + Undecaprenylphosphate  (cytosol)

3. UDPMurAc(oyl-L-Ala-D-gamma-Glu-L-Lys-D-Ala-D-Ala):undecaprenyl-phosphate phospho-N-acetylmuramoyl-pentapeptide-transferase (rxn03903_c), EC 2.7.8.13
   Undecaprenylphosphate + UDPMurAc(oyl-L-Ala-D-gamma-Glu-L-Lys-D-Ala-D-Ala) <=> UMP + MurAc(oyl-L-Ala-D-gamma-Glu-L-Lys-D-Ala-D-Ala)-diphospho- undecaprenol  (cytosol)
   Genes: 47770__SBML_DOTUSBML_DOT__peg_._2074

4. UDP-N-acetylmuramoyl-L-alanyl-gamma-D-glutamyl-meso-2,6-diaminopimeloyl-D-alanyl-D-alanine:undecaprenyl-phosphate phospho-N-acetylmuramoyl-pentapeptide-transferase (rxn03904_c), EC 2.7.8.13
   Undecaprenylphosphate + UDP-N-acetylmuramoyl-L-alanyl-D-glutamyl-6-carboxy-L-lysyl-D-alanyl- D-alanine <=> UMP + Undecaprenyl-diphospho-N-acetylmuramoyl-L-alanyl-D-glutamyl-meso-2-6-diaminopimeloyl-D-alanyl-D-alanine  (cytosol)
   Genes: 47770__SBML_DOTUSBML_DOT__peg_._2074

5. UDP-N-acetyl-D-glucosamine:undecaprenyl-diphospho-N-acetylmuramoyl-L-alanyl-gamma-D-glutamyl-meso-2,6-diaminopimeloyl-D-alanyl-D-alanine 4-beta-N-acetylglucosaminlytransferase (rxn03408_c), EC 2.4.1.227
   UDP-N-acetylglucosamine + Undecaprenyl-diphospho-N-acetylmuramoyl-L-alanyl-D-glutamyl-meso-2-6-diaminopimeloyl-D-alanyl-D-alanine <=> UDP + Undecaprenyl-diphospho-N-acetylmuramoyl--N-acetylglucosamine-L-ala-D-glu-meso-2-6-diaminopimeloyl-D-ala-D-ala  (cytosol)
   Genes: 47770__SBML_DOTUSBML_DOT__peg_._2072

6. UDP-N-acetyl-D-glucosamine:N-acetyl-alpha-D-muramyl(oyl-L-Ala-gamma-D-Glu-L-Lys-D-Ala-D-Ala)-diphosphoundecaprenol 4-beta-N-acetylglucosaminlytransferase (rxn03933_c), EC 2.4.1.227
   UDP-N-acetylglucosamine + MurAc(oyl-L-Ala-D-gamma-Glu-L-Lys-D-Ala-D-Ala)-diphospho- undecaprenol <=> UDP + Undecaprenyl-diphospho-N-acetylmuramoyl-(N-acetylglucosamine)-L-alanyl-gamma-D-glutamyl-L-lysyl-D-alanyl-D-alanine  (cytosol)
   Genes: 47770__SBML_DOTUSBML_DOT__peg_._2072

7. Undecaprenyl-diphospho-N-acetylmuramoyl-(N-acetylglucosamine)-L-alanyl-gamma-D-glutamyl-L-lysyl-D-alanyl-D-alanine:ammonia ligase (ADP-forming) (rxn03407_c), EC 6.3.5.-
   ATP + NH3 + Undecaprenyl-diphospho-N-acetylmuramoyl-(N-acetylglucosamine)-L-alanyl-gamma-D-glutamyl-L-lysyl-D-alanyl-D-alanine => ADP + Phosphate + H+ + Undecaprenyl-diphospho-N-acetylmuramoyl-(N-acetylglucosamine)-L-alanyl-D-isoglutaminyl-L-lysyl-D-alanyl-D-alanine  (cytosol)
   Genes: 47770__SBML_DOTUSBML_DOT__peg_._1409